Pathway: Carbon metabolism - Stenotrophomonas sp. KCTC 12332
KEGG pathway stek01200
Organism: Stenotrophomonas sp. KCTC 12332 (Prokaryotes > Bacteria > other Gammaproteobacteria > Stenotrophomonas)
Projected from a reference pathway through KEGG orthologs, so not all of it need apply to this organism.
Class: Pathway map

Carbon metabolism is the most basic aspect of life. This map presents an overall view of central carbon metabolism, where the number of carbons is shown for each compound denoted by a circle, excluding a cofactor (CoA, CoM, THF, or THMPT) that is replaced by an asterisk. The map contains carbon utilization pathways of glycolysis (map00010), pentose phosphate pathway (map00030), and citrate cycle (map00020), and six known carbon fixation pathways (map00710 and map00720) as well as some pathways of methane metabolism (map00680). The six carbon fixation pathways are: (1) reductive pentose phosphate cycle (Calvin cycle) in plants and cyanobacteria that perform oxygenic photosynthesis, (2) reductive citrate cycle in photosynthetic green sulfur bacteria and some chemolithoautotrophs, (3) 3-hydroxypropionate bi-cycle in photosynthetic green nonsulfur bacteria, two variants of 4-hydroxybutyrate pathways in Crenarchaeota called (4) hydroxypropionate-hydroxybutyrate cycle and (5) dicarboxylate-hydroxybutyrate cycle, and (6) reductive acetyl-CoA pathway in methanogenic bacteria.

## Pentose phosphate pathway (Pentose phosphate cycle) (module M00004, complete in this genome)
1. beta-D-Glucose 6-phosphate => D-Glucono-1,5-lactone 6-phosphate. beta-D-Glucose 6-phosphate + NADP+ <=> D-Glucono-1,5-lactone 6-phosphate + NADPH + H+ (R02736, EC 1.1.1.363, 1.1.1.49). Catalysed by glucose-6-phosphate 1-dehydrogenase: AXG53_01965. Alternatively: beta-D-Glucose 6-phosphate + NAD+ <=> D-Glucono-1,5-lactone 6-phosphate + NADH + H+ (R10907, EC 1.1.1.363). Catalysed by glucose-6-phosphate 1-dehydrogenase: AXG53_01965.
2. D-Glucono-1,5-lactone 6-phosphate => 6-Phospho-D-gluconate. D-Glucono-1,5-lactone 6-phosphate + H2O <=> 6-Phospho-D-gluconate (R02035, EC 3.1.1.31). Catalysed by 6-phosphogluconolactonase: AXG53_01975.
3. 6-Phospho-D-gluconate => D-Ribulose 5-phosphate. 6-Phospho-D-gluconate + NADP+ <=> D-Ribulose 5-phosphate + CO2 + NADPH + H+ (R01528, EC 1.1.1.44). Catalysed by 6-phosphogluconate dehydrogenase: AXG53_06065. Alternatively: 6-Phospho-D-gluconate + NAD+ <=> D-Ribulose 5-phosphate + CO2 + NADH + H+ (R10221, EC 1.1.1.343). Catalysed by 6-phosphogluconate dehydrogenase: AXG53_06065.
4. D-Ribulose 5-phosphate <=> D-Xylulose 5-phosphate (R01529, EC 5.1.3.1). Catalysed by ribulose-phosphate 3-epimerase: AXG53_15790.
5. From the product of step 3: D-Ribulose 5-phosphate <=> D-Ribose 5-phosphate. D-Ribose 5-phosphate <=> D-Ribulose 5-phosphate (R01056, EC 5.3.1.6). Catalysed by ribose 5-phosphate isomerase A: AXG53_05370; ribose 5-phosphate isomerase B: AXG53_17690.
6. D-Ribose 5-phosphate + D-Xylulose 5-phosphate <=> Sedoheptulose 7-phosphate + D-Glyceraldehyde 3-phosphate. Sedoheptulose 7-phosphate + D-Glyceraldehyde 3-phosphate <=> D-Ribose 5-phosphate + D-Xylulose 5-phosphate (R01641, EC 2.2.1.1). Catalysed by transketolase: AXG53_05150.
7. Sedoheptulose 7-phosphate + D-Glyceraldehyde 3-phosphate <=> D-Erythrose 4-phosphate + D-Fructose 6-phosphate (R08575, EC 2.2.1.2). Catalysed by transaldolase: AXG53_13865, AXG53_17295.
8. D-Erythrose 4-phosphate + D-Xylulose 5-phosphate <=> D-Fructose 6-phosphate + D-Glyceraldehyde 3-phosphate. D-Fructose 6-phosphate + D-Glyceraldehyde 3-phosphate <=> D-Erythrose 4-phosphate + D-Xylulose 5-phosphate (R01067, EC 2.2.1.1). Catalysed by transketolase: AXG53_05150.
9. D-Fructose 6-phosphate <=> alpha-D-Glucose 6-phosphate. alpha-D-Glucose 6-phosphate <=> D-Fructose 6-phosphate (R13199, EC 5.3.1.9). Catalysed by glucose-6-phosphate isomerase: AXG53_10140.
10. alpha-D-Glucose 6-phosphate <=> beta-D-Glucose 6-phosphate (R02739, EC 5.3.1.9). Catalysed by glucose-6-phosphate isomerase: AXG53_10140.

## Glycolysis (Embden-Meyerhof pathway), glucose => pyruvate (module M00001, complete in this genome)
1. alpha-D-Glucose => alpha-D-Glucose 6-phosphate. ATP + alpha-D-Glucose <=> ADP + alpha-D-Glucose 6-phosphate (R01786, EC 2.7.1.2). Catalysed by glucokinase: AXG53_01970, AXG53_05990, AXG53_08410.
2. alpha-D-Glucose 6-phosphate <=> D-Fructose 6-phosphate. Reaction R13199 (AXG53_10140), as in step 9 of module M00004.
3. D-Fructose 6-phosphate => D-Fructose 1,6-bisphosphate. ATP + D-Fructose 6-phosphate <=> ADP + D-Fructose 1,6-bisphosphate (R00756, EC 2.7.1.11). Catalysed by ATP-dependent phosphofructokinase / diphosphate-dependent phosphofructokinase: AXG53_05465.
4. D-Fructose 1,6-bisphosphate <=> Glycerone phosphate + D-Glyceraldehyde 3-phosphate (R01068, EC 4.1.2.13). Catalysed by fructose-bisphosphate aldolase, class I: AXG53_05060.
5. Glycerone phosphate <=> D-Glyceraldehyde 3-phosphate. D-Glyceraldehyde 3-phosphate <=> Glycerone phosphate (R01015, EC 5.3.1.1). Catalysed by triosephosphate isomerase (TIM): AXG53_10685.
6. D-Glyceraldehyde 3-phosphate <=> 3-Phospho-D-glyceroyl phosphate. D-Glyceraldehyde 3-phosphate + Orthophosphate + NAD+ <=> 3-Phospho-D-glyceroyl phosphate + NADH + H+ (R01061, EC 1.2.1.12). Catalysed by glyceraldehyde 3-phosphate dehydrogenase (phosphorylating): AXG53_05105.
7. 3-Phospho-D-glyceroyl phosphate <=> 3-Phospho-D-glycerate. ATP + 3-Phospho-D-glycerate <=> ADP + 3-Phospho-D-glyceroyl phosphate (R01512, EC 2.7.2.3). Catalysed by phosphoglycerate kinase: AXG53_05075.
8. 3-Phospho-D-glycerate <=> 2-Phospho-D-glycerate. 2-Phospho-D-glycerate <=> 3-Phospho-D-glycerate (R01518, EC 5.4.2.11). Catalysed by 2,3-bisphosphoglycerate-dependent phosphoglycerate mutase: gpmA (AXG53_11815).
9. 2-Phospho-D-glycerate <=> Phosphoenolpyruvate. 2-Phospho-D-glycerate <=> Phosphoenolpyruvate + H2O (R00658, EC 4.2.1.11). Catalysed by enolase 1/2/3: eno (AXG53_10365).
10. Phosphoenolpyruvate => Pyruvate. ATP + Pyruvate <=> ADP + Phosphoenolpyruvate (R00200, EC 2.7.1.40). Catalysed by pyruvate kinase: AXG53_05065.

## Citrate cycle (TCA cycle, Krebs cycle) (module M00009, complete in this genome)
1. Acetyl-CoA + Oxaloacetate <=> Citrate. Citrate + CoA <=> Acetyl-CoA + H2O + Oxaloacetate (R00351, EC 2.3.3.1, 2.3.3.5). Catalysed by citrate synthase: AXG53_04150, gltA (AXG53_05225); 2-methylcitrate synthase: AXG53_04135.
2. Citrate => Isocitrate. Citrate <=> cis-Aconitate + H2O (R01325, EC 4.2.1.3). Catalysed by aconitate hydratase 2 / 2-methylisocitrate dehydratase: AXG53_09450; aconitate hydratase A / 2-methylisocitrate dehydratase: acnA (AXG53_09465). Then: Isocitrate <=> cis-Aconitate + H2O (R01900, EC 4.2.1.3). Catalysed by aconitate hydratase 2 / 2-methylisocitrate dehydratase: AXG53_09450; aconitate hydratase A / 2-methylisocitrate dehydratase: acnA. Alternatively: Citrate <=> Isocitrate (R01324, EC 4.2.1.3). Catalysed by aconitate hydratase 2 / 2-methylisocitrate dehydratase: AXG53_09450; aconitate hydratase A / 2-methylisocitrate dehydratase: acnA.
3. Isocitrate => 2-Oxoglutarate. Isocitrate + NADP+ <=> Oxalosuccinate + NADPH + H+ (R01899, EC 1.1.1.42). Catalysed by isocitrate dehydrogenase: AXG53_07705. Then: Oxalosuccinate <=> 2-Oxoglutarate + CO2 (R00268, EC 1.1.1.42). Catalysed by isocitrate dehydrogenase: AXG53_07705. Alternatively: Isocitrate + NADP+ <=> 2-Oxoglutarate + CO2 + NADPH + H+ (R00267, EC 1.1.1.42). Catalysed by isocitrate dehydrogenase: AXG53_07705. Alternatively: Isocitrate + NAD+ <=> 2-Oxoglutarate + CO2 + NADH + H+ (R00709, EC 1.1.1.41). Catalysed by isocitrate dehydrogenase (NAD+): AXG53_13130.
4. 2-Oxoglutarate + Enzyme N6-(lipoyl)lysine => [Dihydrolipoyllysine-residue succinyltransferase] S-succinyldihydrolipoyllysine. 2-Oxoglutarate + Thiamin diphosphate <=> 3-Carboxy-1-hydroxypropyl-ThPP + CO2 (R00621, EC 1.2.4.2). Catalysed by 2-oxoglutarate dehydrogenase E1 component: sucA (AXG53_01485). Then: 3-Carboxy-1-hydroxypropyl-ThPP + Enzyme N6-(lipoyl)lysine <=> [Dihydrolipoyllysine-residue succinyltransferase] S-succinyldihydrolipoyllysine + Thiamin diphosphate (R03316, EC 1.2.4.2). Catalysed by 2-oxoglutarate dehydrogenase E1 component: sucA. Alternatively: 2-Oxoglutarate + Enzyme N6-(lipoyl)lysine <=> [Dihydrolipoyllysine-residue succinyltransferase] S-succinyldihydrolipoyllysine + CO2 (R01700, EC 1.2.4.2). Catalysed by 2-oxoglutarate dehydrogenase E1 component: sucA.
5. [Dihydrolipoyllysine-residue succinyltransferase] S-succinyldihydrolipoyllysine => Succinyl-CoA + Enzyme N6-(dihydrolipoyl)lysine. Succinyl-CoA + Enzyme N6-(dihydrolipoyl)lysine <=> CoA + [Dihydrolipoyllysine-residue succinyltransferase] S-succinyldihydrolipoyllysine (R02570, EC 2.3.1.61). Catalysed by 2-oxoglutarate dehydrogenase E2 component (dihydrolipoamide succinyltransferase): AXG53_01490.
6. Enzyme N6-(dihydrolipoyl)lysine => Enzyme N6-(lipoyl)lysine. Enzyme N6-(dihydrolipoyl)lysine + NAD+ <=> Enzyme N6-(lipoyl)lysine + NADH + H+ (R07618, EC 1.8.1.4). Catalysed by dihydrolipoyl dehydrogenase: AXG53_01495, AXG53_06770.
7. Succinyl-CoA <=> Succinate. ATP + Succinate + CoA <=> ADP + Orthophosphate + Succinyl-CoA (R00405, EC 6.2.1.5). Catalysed by succinyl-CoA synthetase alpha subunit: AXG53_04850; succinyl-CoA synthetase beta subunit: sucC (AXG53_04855). Alternatively: Succinyl-CoA + Acetate <=> Acetyl-CoA + Succinate (R10343, EC 2.8.3.18). Catalysed by succinyl-CoA:acetate CoA-transferase: AXG53_06860.
8. Succinate <=> Fumarate. Quinone + Succinate <=> Hydroquinone + Fumarate (R02164, EC 1.3.5.1). Catalysed by succinate dehydrogenase flavoprotein subunit: AXG53_01940; succinate dehydrogenase iron-sulfur subunit: AXG53_01935; succinate dehydrogenase cytochrome b subunit: AXG53_01950; succinate dehydrogenase membrane anchor subunit: AXG53_01945.
9. Fumarate <=> (S)-Malate. (S)-Malate <=> Fumarate + H2O (R01082, EC 4.2.1.2). Catalysed by fumarate hydratase, class I: AXG53_00985; fumarate hydratase, class II: aspA (AXG53_01465).
10. (S)-Malate <=> Oxaloacetate. (S)-Malate + NAD+ <=> Oxaloacetate + NADH + H+ (R00342, EC 1.1.1.37). Catalysed by malate dehydrogenase: AXG53_13365.

## Methylcitrate cycle (module M00982, complete in this genome)
1. Oxaloacetate + Propanoyl-CoA <=> 2-Methylcitrate. 2-Methylcitrate + CoA <=> Propanoyl-CoA + Oxaloacetate + H2O (R00931, EC 2.3.3.5). Catalysed by 2-methylcitrate synthase: AXG53_04135.
2. 2-Methylcitrate => 2-Methyl-trans-aconitate. 2-Methylcitrate <=> 2-Methyl-trans-aconitate + H2O (R11263, EC 4.2.1.117). Catalysed by 2-methylcitrate dehydratase (2-methyl-trans-aconitate forming): AXG53_04130.
3. 2-Methyl-trans-aconitate <=> (Z)-But-2-ene-1,2,3-tricarboxylate (R11264, EC 5.3.3.-). Catalysed by 2-methylaconitate isomerase: AXG53_04120.
4. (Z)-But-2-ene-1,2,3-tricarboxylate <=> (2S,3R)-3-Hydroxybutane-1,2,3-tricarboxylate. (2S,3R)-3-Hydroxybutane-1,2,3-tricarboxylate <=> (Z)-But-2-ene-1,2,3-tricarboxylate + H2O (R04425, EC 4.2.1.99). Catalysed by aconitate hydratase 2 / 2-methylisocitrate dehydratase: AXG53_09450; aconitate hydratase A / 2-methylisocitrate dehydratase: acnA.
5. (2S,3R)-3-Hydroxybutane-1,2,3-tricarboxylate <=> Succinate. (2S,3R)-3-Hydroxybutane-1,2,3-tricarboxylate <=> Pyruvate + Succinate (R00409, EC 4.1.3.30). Catalysed by isocitrate/methylisocitrate lyase: AXG53_16725; methylisocitrate lyase: prpB (AXG53_04145), prpB (AXG53_18815).
6. Succinate <=> Fumarate. Reaction R02164 (AXG53_01940, AXG53_01935, AXG53_01950, AXG53_01945), as in step 8 of module M00009.
7. Fumarate <=> (S)-Malate. Reaction R01082 (AXG53_00985, aspA), as in step 9 of module M00009.
8. (S)-Malate <=> Oxaloacetate. Reaction R00342 (AXG53_13365), as in step 10 of module M00009.

## Glyoxylate cycle (module M00012, complete in this genome)
1. Acetyl-CoA + Oxaloacetate <=> Citrate. Reaction R00351 (AXG53_04150, gltA, AXG53_04135), as in step 1 of module M00009.
2. Citrate => cis-Aconitate. Reaction R01325 (AXG53_09450, acnA), as in step 2 of module M00009.
3. cis-Aconitate => Isocitrate. Reaction R01900 (AXG53_09450, acnA), as in step 2 of module M00009.
4. Isocitrate => Glyoxylate. Isocitrate <=> Succinate + Glyoxylate (R00479, EC 4.1.3.1). Catalysed by isocitrate/methylisocitrate lyase: AXG53_16725.
5. Acetyl-CoA + Glyoxylate <=> (S)-Malate. (S)-Malate + CoA <=> Acetyl-CoA + H2O + Glyoxylate (R00472, EC 2.3.3.9). Catalysed by malate synthase: AXG53_16730.
6. (S)-Malate <=> Oxaloacetate. Reaction R00342 (AXG53_13365), as in step 10 of module M00009.

## Entner-Doudoroff pathway, glucose-6P => glyceraldehyde-3P + pyruvate (module M00008, complete in this genome)
1. beta-D-Glucose 6-phosphate => D-Glucono-1,5-lactone 6-phosphate. Reaction R02736 (AXG53_01965), as in step 1 of module M00004.
2. D-Glucono-1,5-lactone 6-phosphate => 6-Phospho-D-gluconate. Reaction R02035 (AXG53_01975), as in step 2 of module M00004.
3. 6-Phospho-D-gluconate => 2-Dehydro-3-deoxy-6-phospho-D-gluconate. 6-Phospho-D-gluconate <=> 2-Dehydro-3-deoxy-6-phospho-D-gluconate + H2O (R02036, EC 4.2.1.12). Catalysed by phosphogluconate dehydratase: AXG53_01980.
4. 2-Dehydro-3-deoxy-6-phospho-D-gluconate <=> D-Glyceraldehyde 3-phosphate + Pyruvate (R05605, EC 4.1.2.14). Catalysed by 2-dehydro-3-deoxyphosphogluconate aldolase / (4S)-4-hydroxy-2-oxoglutarate aldolase: AXG53_01985, AXG53_17770.

## Glycine cleavage system (module M00621, complete in this genome)
1. Glycine + Lipoylprotein <=> [Protein]-S8-aminomethyldihydrolipoyllysine + CO2 (R03425, EC 1.4.4.2). Catalysed by glycine cleavage system P protein (glycine dehydrogenase): AXG53_04030.
2. [Protein]-S8-aminomethyldihydrolipoyllysine + Tetrahydrofolate <=> Dihydrolipoylprotein + 5,10-Methylenetetrahydrofolate + Ammonia (R04125, EC 2.1.2.10). Catalysed by glycine cleavage system T protein (aminomethyltransferase): gcvT (AXG53_04400).
3. Dihydrolipoylprotein => Lipoylprotein. Dihydrolipoylprotein + NAD+ <=> Lipoylprotein + NADH + H+ (R03815, EC 1.8.1.4). Catalysed by dihydrolipoyl dehydrogenase: AXG53_01495, AXG53_06770.
4. From the substrate of step 2: Glycine + Tetrahydrofolate => Ammonia + 5,10-Methylenetetrahydrofolate. Glycine + Tetrahydrofolate + NAD+ <=> 5,10-Methylenetetrahydrofolate + Ammonia + CO2 + NADH + H+ (R01221, EC 1.4.1.27). Catalysed by glycine cleavage system P protein (glycine dehydrogenase): AXG53_04030; dihydrolipoyl dehydrogenase: AXG53_01495, AXG53_06770; glycine cleavage system T protein (aminomethyltransferase): gcvT; glycine cleavage system H protein: AXG53_04395.

## Reductive pentose phosphate cycle (Calvin cycle) (module M00165, partly present)
1. CO2 + D-Ribulose 1,5-bisphosphate => 3-Phospho-D-glycerate. Reaction R00024. No gene is listed for this step.
2. 3-Phospho-D-glycerate <=> 3-Phospho-D-glyceroyl phosphate. Reaction R01512 (AXG53_05075), as in step 7 of module M00001.
3. 3-Phospho-D-glyceroyl phosphate <=> D-Glyceraldehyde 3-phosphate. Reaction R01061 (AXG53_05105), as in step 6 of module M00001.
4. D-Glyceraldehyde 3-phosphate <=> Glycerone phosphate. Reaction R01015 (AXG53_10685), as in step 5 of module M00001.
5. D-Glyceraldehyde 3-phosphate + Glycerone phosphate <=> D-Fructose 1,6-bisphosphate. Reaction R01068 (AXG53_05060), as in step 4 of module M00001.
6. D-Fructose 1,6-bisphosphate => D-Fructose 6-phosphate. D-Fructose 1,6-bisphosphate + H2O <=> D-Fructose 6-phosphate + Orthophosphate (R00762, EC 3.1.3.11). Catalysed by fructose-1,6-bisphosphatase I: AXG53_17810.
7. D-Fructose 6-phosphate + D-Glyceraldehyde 3-phosphate <=> D-Erythrose 4-phosphate + D-Xylulose 5-phosphate. Reaction R01067 (AXG53_05150), as in step 8 of module M00004.
8. D-Erythrose 4-phosphate + Glycerone phosphate => Sedoheptulose 1,7-bisphosphate. Sedoheptulose 1,7-bisphosphate <=> Glycerone phosphate + D-Erythrose 4-phosphate (R01829, EC 4.1.2.13). Catalysed by fructose-bisphosphate aldolase, class I: AXG53_05060.
9. From the product of step 7: D-Erythrose 4-phosphate + D-Fructose 6-phosphate <=> Sedoheptulose 7-phosphate + D-Glyceraldehyde 3-phosphate. Reaction R08575 (AXG53_13865, AXG53_17295), as in step 7 of module M00004.
10. From the product of step 8: Sedoheptulose 1,7-bisphosphate => Sedoheptulose 7-phosphate. Reaction R01845. No gene is listed for this step.
11. Sedoheptulose 7-phosphate + D-Glyceraldehyde 3-phosphate <=> D-Ribose 5-phosphate + D-Xylulose 5-phosphate. Reaction R01641 (AXG53_05150), as in step 6 of module M00004.
12. D-Ribose 5-phosphate <=> D-Ribulose 5-phosphate. Reaction R01056 (AXG53_05370, AXG53_17690), as in step 5 of module M00004.
13. From the product of step 11: D-Xylulose 5-phosphate <=> D-Ribulose 5-phosphate. Reaction R01529 (AXG53_15790), as in step 4 of module M00004.
14. D-Ribulose 5-phosphate => D-Ribulose 1,5-bisphosphate. Reaction R01523. No gene is listed for this step.

## Serine biosynthesis, glycerate-3P => serine (module M00020, partly present)
1. 3-Phospho-D-glycerate => 3-Phosphonooxypyruvate. 3-Phospho-D-glycerate + NAD+ <=> 3-Phosphonooxypyruvate + NADH + H+ (R01513, EC 1.1.1.95). Catalysed by D-3-phosphoglycerate dehydrogenase / 2-oxoglutarate reductase: AXG53_09195.
2. 3-Phosphonooxypyruvate => O-Phospho-L-serine. O-Phospho-L-serine + 2-Oxoglutarate <=> 3-Phosphonooxypyruvate + L-Glutamate (R04173, EC 2.6.1.52). Catalysed by phosphoserine aminotransferase: AXG53_08845.
3. O-Phospho-L-serine => L-Serine. Reaction R00582. No gene is listed for this step.

## C4-dicarboxylic acid cycle, NADP - malic enzyme type (module M00172, partly present)
1. Phosphoenolpyruvate => Oxaloacetate. Orthophosphate + Oxaloacetate <=> H2O + Phosphoenolpyruvate + CO2 (R00345, EC 4.1.1.31). Catalysed by phosphoenolpyruvate carboxylase: AXG53_14190.
2. Oxaloacetate <=> (S)-Malate. Reaction R00343. No gene is listed for this step.
3. (S)-Malate <=> Pyruvate + CO2. (S)-Malate + NADP+ <=> Pyruvate + CO2 + NADPH + H+ (R00216, EC 1.1.1.40). Catalysed by malate dehydrogenase (oxaloacetate-decarboxylating)(NADP+): AXG53_05675.
4. Pyruvate => Phosphoenolpyruvate. Reaction R00206. No gene is listed for this step.

## Further reactions
* Acetyl-CoA => Malonyl-CoA. ATP + Acetyl-CoA + HCO3- <=> ADP + Orthophosphate + Malonyl-CoA (R00742, EC 6.4.1.2). Catalysed by acetyl-CoA carboxylase, biotin carboxylase subunit: AXG53_15540; acetyl-CoA carboxylase carboxyl transferase subunit alpha: AXG53_03370; acetyl-CoA carboxylase carboxyl transferase subunit beta: AXG53_10700; acetyl-CoA carboxylase biotin carboxyl carrier protein: AXG53_15535.
* 3-Hydroxypropionyl-CoA => Propenoyl-CoA. 3-Hydroxypropionyl-CoA <=> Propenoyl-CoA + H2O (R03045, EC 4.2.1.17). Catalysed by 3-hydroxyacyl-CoA dehydrogenase / enoyl-CoA hydratase / 3-hydroxybutyryl-CoA epimerase: AXG53_11585.
* Crotonoyl-CoA <=> (S)-3-Hydroxybutanoyl-CoA. (S)-3-Hydroxybutanoyl-CoA <=> Crotonoyl-CoA + H2O (R03026, EC 4.2.1.150, 4.2.1.17). Catalysed by short-chain-enoyl-CoA hydratase: AXG53_03025; 3-hydroxyacyl-CoA dehydrogenase / enoyl-CoA hydratase / 3-hydroxybutyryl-CoA epimerase: AXG53_11585.
* (S)-3-Hydroxybutanoyl-CoA <=> Acetoacetyl-CoA. (S)-3-Hydroxybutanoyl-CoA + NAD+ <=> Acetoacetyl-CoA + NADH + H+ (R01975, EC 1.1.1.35). Catalysed by 3-hydroxyacyl-CoA dehydrogenase / enoyl-CoA hydratase / 3-hydroxybutyryl-CoA epimerase: AXG53_11585; 3-hydroxyacyl-CoA dehydrogenase: AXG53_09975.
* Acetoacetyl-CoA <=> Acetyl-CoA. 2 Acetyl-CoA <=> CoA + Acetoacetyl-CoA (R00238, EC 2.3.1.9). Catalysed by acetyl-CoA C-acetyltransferase: AXG53_11470, AXG53_18610.
* Pyruvate => Phosphoenolpyruvate. ATP + Pyruvate + H2O <=> AMP + Phosphoenolpyruvate + Orthophosphate (R00199, EC 2.7.9.2). Catalysed by pyruvate, water dikinase: AXG53_00895.
* Acetoacetyl-CoA <=> (R)-3-Hydroxybutanoyl-CoA. (R)-3-Hydroxybutanoyl-CoA + NADP+ <=> Acetoacetyl-CoA + NADPH + H+ (R01977, EC 1.1.1.36). Catalysed by acetoacetyl-CoA reductase: AXG53_02395, AXG53_13925.
* Hydrogen peroxide => Oxygen. 2 Hydrogen peroxide <=> Oxygen + 2 H2O (R00009, EC 1.11.1.6). Catalysed by catalase: AXG53_00445, AXG53_03725, AXG53_07750, AXG53_11660.
* Glycine => L-Serine. 5,10-Methylenetetrahydrofolate + Glycine + H2O <=> Tetrahydrofolate + L-Serine (R00945, EC 2.1.2.1). Catalysed by glycine hydroxymethyltransferase: glyA (AXG53_14500).
* D-Glycerate => 3-Phospho-D-glycerate. ATP + D-Glycerate <=> ADP + 3-Phospho-D-glycerate (R01514, EC 2.7.1.31). Catalysed by D-glycerate 3-kinase: AXG53_04175.
* Acetate <=> Acetyl phosphate. ATP + Acetate <=> ADP + Acetyl phosphate (R00315, EC 2.7.2.1). Catalysed by acetate kinase: AXG53_00145.
* Acetate => Acetyl-CoA. ATP + Acetate + CoA <=> AMP + Diphosphate + Acetyl-CoA (R00235, EC 6.2.1.1). Catalysed by acetyl-CoA synthetase: AXG53_17320.
* 10-Formyltetrahydrofolate => 5,10-Methenyltetrahydrofolate. 5,10-Methenyltetrahydrofolate + H2O <=> 10-Formyltetrahydrofolate + H+ (R01655, EC 3.5.4.9). Catalysed by methylenetetrahydrofolate dehydrogenase (NADP+) / methenyltetrahydrofolate cyclohydrolase: AXG53_09920.
* 5,10-Methenyltetrahydrofolate => 5,10-Methylenetetrahydrofolate. 5,10-Methylenetetrahydrofolate + NADP+ <=> 5,10-Methenyltetrahydrofolate + NADPH (R01220, EC 1.5.1.5). Catalysed by methylenetetrahydrofolate dehydrogenase (NADP+) / methenyltetrahydrofolate cyclohydrolase: AXG53_09920.
* 5,10-Methylenetetrahydrofolate => 5-Methyltetrahydrofolate. 5-Methyltetrahydrofolate + NAD+ <=> 5,10-Methylenetetrahydrofolate + NADH + H+ (R07168, EC 1.5.1.54). Catalysed by methylenetetrahydrofolate reductase (NADH): AXG53_14290.
* 2-Dehydro-3-deoxy-D-gluconate => 2-Dehydro-3-deoxy-6-phospho-D-gluconate. ATP + 2-Dehydro-3-deoxy-D-gluconate <=> ADP + 2-Dehydro-3-deoxy-6-phospho-D-gluconate (R01541, EC 2.7.1.45). Catalysed by 2-dehydro-3-deoxygluconokinase: AXG53_17765.
* O-Acetyl-L-serine + Hydrogen sulfide => L-Cysteine. O-Acetyl-L-serine + Hydrogen sulfide <=> L-Cysteine + Acetate (R00897, EC 2.5.1.47). Catalysed by cysteine synthase: AXG53_05045, AXG53_06580.
* D-Ribose 5-phosphate <=> 5-Phospho-alpha-D-ribose 1-diphosphate. ATP + D-Ribose 5-phosphate <=> AMP + 5-Phospho-alpha-D-ribose 1-diphosphate (R01049, EC 2.7.6.1). Catalysed by ribose-phosphate pyrophosphokinase: AXG53_00125, AXG53_13645.
* Pyruvate => Acetyl-CoA. Pyruvate + CoA + NAD+ <=> Acetyl-CoA + CO2 + NADH + H+ (R00209, EC 1.2.1.104). Catalysed by pyruvate dehydrogenase E1 component: aceE (AXG53_15205); dihydrolipoyl dehydrogenase: AXG53_01495, AXG53_06770; pyruvate dehydrogenase E2 component (dihydrolipoyllysine-residue acetyltransferase): AXG53_06780.
* Crotonoyl-CoA => Butanoyl-CoA. Butanoyl-CoA + NAD+ <=> Crotonoyl-CoA + NADH + H+ (R01171, EC 1.3.1.44). Catalysed by enoyl-[acyl-carrier protein] reductase / trans-2-enoyl-CoA reductase (NAD+): AXG53_01745.
* 2-Oxoglutarate => Succinyl-CoA. 2-Oxoglutarate + CoA + NAD+ <=> Succinyl-CoA + CO2 + NADH + H+ (R08549, EC 1.2.1.105). Catalysed by 2-oxoglutarate dehydrogenase E1 component: sucA; dihydrolipoyl dehydrogenase: AXG53_01495, AXG53_06770; 2-oxoglutarate dehydrogenase E2 component (dihydrolipoamide succinyltransferase): AXG53_01490.
* alpha-D-Glucose 6-phosphate <=> beta-D-Fructose 6-phosphate (R02740, EC 5.3.1.9). Catalysed by glucose-6-phosphate isomerase: AXG53_10140.
* L-Serine => Ammonia + Pyruvate. L-Serine <=> Pyruvate + Ammonia (R00220, EC 4.3.1.19). Catalysed by threonine dehydratase: AXG53_05575, AXG53_19145.
* Formaldehyde => Formate. S-Formylglutathione + H2O <=> Formate + Glutathione (R00527, EC 3.1.2.12). Catalysed by S-formylglutathione hydrolase: AXG53_05805.
* Formaldehyde => Formate. S-(Hydroxymethyl)glutathione + NAD+ <=> S-Formylglutathione + NADH + H+ (R06983, EC 1.1.1.284). Catalysed by S-(hydroxymethyl)glutathione dehydrogenase / alcohol dehydrogenase: AXG53_05810.

## Modules complete in this genome
* Citrate cycle, first carbon oxidation, oxaloacetate => 2-oxoglutarate (M00010)
* Citrate cycle, second carbon oxidation, 2-oxoglutarate => oxaloacetate (M00011)
* Glyoxylate cycle (M00012)
* Glycolysis, core module involving three-carbon compounds (M00002)
* Pentose phosphate pathway (Pentose phosphate cycle) (M00004)
* PRPP biosynthesis, ribose-5P => PRPP (M00005)
* Pentose phosphate pathway, oxidative phase, glucose-6P => ribulose-5P (M00006)
* Glycolysis (Embden-Meyerhof pathway), glucose => pyruvate (M00001)
* Pentose phosphate pathway, non-oxidative phase, fructose-6P => ribose-5P (M00007)
* Entner-Doudoroff pathway, glucose-6P => glyceraldehyde-3P + pyruvate (M00008)
* Citrate cycle (TCA cycle, Krebs cycle) (M00009)
* Glycine cleavage system (M00621)
* CAM (Crassulacean acid metabolism), dark (M00168)
* Pyruvate oxidation, pyruvate => acetyl-CoA (M00307)
* Methylcitrate cycle (M00982)
